Shewanella_oneidensis_MR-1_SEED_model (cdanielmachado/carveme_paper): Fatty acid biosynthesis
Organism: Shewanella oneidensis
20 reactions and 16 genes.
The model file names no subsystems; reactions are grouped by the subsystem or pathway that their identifiers have in BiGG, VMH, KEGG or MetaCyc, so a group may be only a fragment of its pathway.

1. Acyl carrier protein acetyltransferase (rxn05458_c0)
   CoA + H+ + hexadecanoyl-acp ⇌ Palmitoyl-CoA + ACP  (cytosol_0)
   Genes: SO2777

2. Malonyl CoA acyl carrier protein S malonyltransferase (rxn05465_c0), EC 2.3.1.39, 2.3.1.85, 2.3.1.86
   H+ + Malonyl-CoA + ACP ⇌ CoA + Malonyl-acyl-carrierprotein-  (cytosol_0)
   Genes: SO2777

3. butyryl acyl carrier protein malonyl acyl carrier protein C acyltransferase decarboxylating (rxn05346_c0), EC 2.3.1.179, 2.3.1.180, 2.3.1.41
   Butyryl-ACP + Malonyl-acyl-carrierprotein- → CO2 + 3-Oxohexanoyl-[acp] + ACP  (cytosol_0)
   Genes: ((SO2901 or SO2853 or SO2778) and SO2774) or SO3072

4. (3R)-3-Hydroxyhexanoyl-[acyl-carrier-protein]:NADP+ oxidoreductase (rxn05337_c0), EC 1.1.1.100, 2.3.1.85, 2.3.1.86
   NADP + D-3-Hydroxyhexanoyl-[acp] ⇌ NADPH + 3-Oxohexanoyl-[acp]  (cytosol_0)
   Genes: SO3263 or SO2776

5. fatty-acyl-ACP hydrolase (rxn08438_c0), EC 3.1.2.-, 3.1.2.14
   H2O + Octanoyl-ACP ⇌ H+ + octanoate + ACP  (cytosol_0)
   Genes: SO2055 or SO_A0160

6. acetyl-CoA:[acyl-carrier-protein] S-acetyltransferase (rxn05349_c0), EC 2.3.1.179, 2.3.1.180, 2.3.1.38
   Acetyl-CoA + ACP ⇌ CoA + Acetyl-ACP  (cytosol_0)
   Genes: (SO2853 or SO2778 or SO2901) and SO2774

7. Acyl acyl carrier protein malonyl acyl carrier protein C acyltransferase decarboxylating (rxn05347_c0), EC 2.3.1.179, 2.3.1.180, 2.3.1.41
   Malonyl-acyl-carrierprotein- + Acetyl-ACP → CO2 + Acetoacetyl-ACP + ACP  (cytosol_0)
   Genes: ((SO2853 or SO2778 or SO2901) and SO2774) or SO3072

8. (3R)-3-Hydroxybutanoyl-[acyl-carrier protein]:NADP+ oxidoreductase (rxn05339_c0), EC 1.1.1.100, 2.3.1.85, 2.3.1.86
   NADP + (R)-3-Hydroxybutanoyl-[acyl-carrier protein] ⇌ NADPH + Acetoacetyl-ACP  (cytosol_0)
   Genes: SO2776 or SO3263

9. fatty-acyl-ACP hydrolase (rxn08433_c0), EC 3.1.2.-, 3.1.2.14
   H2O + Decanoyl-ACP ⇌ H+ + Decanoate + ACP  (cytosol_0)
   Genes: SO2055 or SO_A0160

10. hexanoyl acyl carrier protein malonyl acyl carrier protein C acyltransferase decarboxylating (rxn05350_c0), EC 2.3.1.179, 2.3.1.180, 2.3.1.41
   H+ + Hexanoyl-ACP + Malonyl-acyl-carrierprotein- → CO2 + 3-oxooctanoyl-acp + ACP  (cytosol_0)
   Genes: (SO2774 and (SO2901 or SO2853 or SO2778)) or SO3072

11. (3R)-3-Hydroxyoctanoyl-[acyl-carrier-protein]:NADP+ oxidoreductase (rxn05341_c0), EC 1.1.1.100, 2.3.1.85, 2.3.1.86
   NADP + (R)-3-Hydroxyoctanoyl-[acyl-carrier protein] ⇌ NADPH + H+ + 3-oxooctanoyl-acp  (cytosol_0)
   Genes: SO3263 or SO2776

12. Decanoyl acyl carrier protein malonyl acyl carrier protein C acyltransferase decarboxylating (rxn05348_c0), EC 2.3.1.179, 2.3.1.180, 2.3.1.41
   Decanoyl-ACP + Malonyl-acyl-carrierprotein- → CO2 + 3-oxododecanoyl-acp + ACP  (cytosol_0)
   Genes: (SO2774 and (SO2901 or SO2853 or SO2778)) or SO3072

13. (3R)-3-Hydroxydodecanoyl-[acyl-carrier-protein]:NADP+ oxidoreductase (rxn05340_c0), EC 1.1.1.100, 2.3.1.85, 2.3.1.86
   NADP + D-3-Hydroxydodecanoyl-[acp] ⇌ NADPH + 3-oxododecanoyl-acp  (cytosol_0)
   Genes: SO2776 or SO3263

14. dodecanoyl acyl carrier protein malonyl acyl carrier protein C acyltransferase decarboxylating (rxn05345_c0), EC 2.3.1.179, 2.3.1.180, 2.3.1.41
   Dodecanoyl-ACP + Malonyl-acyl-carrierprotein- → CO2 + 3-oxotetradecanoyl-acp + ACP  (cytosol_0)
   Genes: (SO2774 and (SO2901 or SO2853 or SO2778)) or SO3072

15. 3R 3 Hydroxytetradecanoyl acyl carrier protein NADP plus oxidoreductase (rxn05342_c0), EC 1.1.1.100, 2.3.1.85, 2.3.1.86
   NADP + HMA ⇌ NADPH + 3-oxotetradecanoyl-acp  (cytosol_0)
   Genes: SO2776 or SO3263

16. Tetradecanoyl acyl carrier protein malonyl acyl carrier protein C acyltransferase decarboxylating (rxn05344_c0), EC 2.3.1.179, 2.3.1.180, 2.3.1.41
   Myristoyl-ACP + Malonyl-acyl-carrierprotein- → CO2 + 3-oxohexadecanoyl-acp + ACP  (cytosol_0)
   Genes: (SO2774 and (SO2853 or SO2778 or SO2901)) or SO3072

17. (3R)-3-Hydroxypalmitoyl-[acyl-carrier-protein]:NADP+ oxidoreductase (rxn05336_c0), EC 1.1.1.100, 2.3.1.85, 2.3.1.86
   NADP + R-3-hydroxypalmitoyl-acyl-carrierprotein- ⇌ NADPH + 3-oxohexadecanoyl-acp  (cytosol_0)
   Genes: SO3263 or SO2776

18. Octanoyl acyl carrier protein malonyl acyl carrier protein C acyltransferase decarboxylating (rxn05343_c0), EC 2.3.1.179, 2.3.1.180, 2.3.1.41
   Octanoyl-ACP + Malonyl-acyl-carrierprotein- → CO2 + 3-oxodecanoyl-acp + ACP  (cytosol_0)
   Genes: (SO2774 and (SO2853 or SO2778 or SO2901)) or SO3072

19. (3R)-3-Hydroxydecanoyl-[acyl-carrier-protein]:NADP+ oxidoreductase (rxn05338_c0), EC 1.1.1.100, 2.3.1.85, 2.3.1.86
   NADP + (R)-3-Hydroxydecanoyl-[acyl-carrier protein] ⇌ NADPH + H+ + 3-oxodecanoyl-acp  (cytosol_0)
   Genes: SO3263 or SO2776

20. Palmitate:CoA ligase (AMP-forming) (rxn00947_c0), EC 6.2.1.3
   ATP + CoA + Palmitate → PPi + AMP + H+ + Palmitoyl-CoA  (cytosol_0)
   Genes: (SO2581 or SO0355 or SO0075 or SO3664 or SO1971) or SO1900